One subsystem of SRR9275369.asm1 (Gibbons-Lab/2021_microbiome_course_data), a genome-scale metabolic model of an organism or community that the file does not name: 8 reactions and 6 genes.
The model file names no subsystems; reactions are grouped by the subsystem or pathway that their identifiers have in BiGG, VMH, KEGG or MetaCyc, so a group may be only a fragment of its pathway.

1. ALAS
   Glycine + H+ + Succinyl-CoA ⇌ 5-Amino-4-oxopentanoate + CO2 + Coenzyme A  (cytosol)

2. CHOLD3
   Choline + Nicotinamide adenine dinucleotide phosphate → Betaine aldehyde + H+ + Nicotinamide adenine dinucleotide phosphate - reduced  (cytosol)
   Genes: k141_51_137 or k141_51_63

3. Betaine-aldehyde dehydrogenase, EC 1.2.1.8
   Betaine aldehyde + H2O + Nicotinamide adenine dinucleotide → Glycine betaine + 2 H+ + Nicotinamide adenine dinucleotide - reduced  (cytosol)
   Rhea 15305, 15306; KEGG R02565; MetaNetX MNXR96237

4. Glycine-cleavage complex, EC 1.4.4.2
   Glycine + H+ + Lipoylprotein S2X → S Aminomethyldihydrolipoylprotein CH6NS2X + CO2  (cytosol)
   Genes: k141_21_18
   KEGG R03425; MetaNetX MNXR100067

5. 2-Oxobutanoate dehydrogenase, cytosolic
   2-Oxobutanoate + Coenzyme A + Nicotinamide adenine dinucleotide → CO2 + Nicotinamide adenine dinucleotide - reduced + Propanoyl-CoA  (cytosol)
   Genes: k141_48_169
   Rhea 33223, 33224; MetaNetX MNXR102133

6. SERDA
   L-Serine → 2-aminoprop-2-enoate + H2O + H+  (cytosol)
   Genes: k141_31_5

7. APDH
   2-aminoprop-2-enoate + H2O + H+ → Ammonium + Pyruvate  (cytosol)

8. L-serine ammonia-lyase, EC 4.3.1.15, 4.3.1.17, 4.3.1.19
   L-Serine → H+ + Ammonia + Pyruvate  (cytosol)
   Genes: k141_56_3
   Rhea 19169, 19170; KEGG R00220, R00223; MetaNetX MNXR104339

Genes: k141_51_137, k141_51_63, k141_21_18, k141_48_169, k141_31_5, k141_56_3

Subsystem: Glycine, serine and threonine metabolism